One subsystem of AGORA2 Salmonella enterica subsp enterica serovar Agona str 07 O 05, a genome-scale metabolic model of Salmonella enterica subsp enterica serovar Agona str 07 O 05, version 2.01: 9 reactions and 16 genes.

1. 2-Dehydro-3-deoxy-L-arabinonate hydro-lyase, EC 4.2.1.43
   2-Dehydro-3-deoxy-L-pentonate => 2,5-Dioxopentanoate + H2O  (cytosol)
   Genes: SA07_RS20940 or WP_000048160.1

2. L-ascorbate 6-phosphate lactonase, EC 3.1.1.-
   L-ascorbate-6-phosphate + H2O => 3-keto-L-gulonate-6-phosphate + H+  (cytosol)
   Genes: SA07_RS27940

3. galactarate dehydratase, EC 4.2.1.42
   D-Galactarate => 5-Dehydro-4-deoxy-D-glucarate + H2O  (cytosol)
   Genes: (SA07_RS12230 or WP_000739136.1) or (WP_000697849.1 or SA07_RS21000 or WP_000822143.1 or SA07_RS25370)

4. 5-Dehydro-4-deoxy-D-glucarate hydro-lyase (decarboxylating), irreversible
   5-Dehydro-4-deoxy-D-glucarate + H+ => 2,5-Dioxopentanoate + CO2 + H2O  (cytosol)
   Genes: WP_000565903.1

5. 5-dehydro-4-deoxyglucarate aldolase, EC 4.1.2.20
   5-Dehydro-4-deoxy-D-glucarate => 2-Hydroxy-3-oxopropanoate + Pyruvate  (cytosol)
   Genes: SA07_RS12225

6. 2-dehydro-3-deoxyglucarate aldolase (EC 4.1.2.20)
   2-Hydroxy-3-oxopropanoate + Pyruvate <=> 2-Dehydro-3-deoxy-D-glucarate  (cytosol)
   Genes: SA07_RS12225

7. glucarate dehydratase, EC 4.2.1.40
   D-glucarate(2-) => 5-Dehydro-4-deoxy-D-glucarate + H2O  (cytosol)
   Genes: (WP_071591117.1 or SA07_RS07910 or WP_000107112.1) or WP_000282953.1

8. D-glucarate hydro-lyase, EC 4.2.1.40
   D-glucarate(2-) => 2-Dehydro-3-deoxy-D-glucarate + H2O  (cytosol)
   Genes: (WP_071591117.1 or SA07_RS07910 or WP_000107112.1) or WP_000282953.1

9. L-Gulono-1,4-lactone lactonohydrolase
   L-gulono-1,4-lactone + H2O <=> L-gulonate + H+  (cytosol)
   Genes: WP_000560527.1

Subsystem: Ascorbate and aldarate metabolism